output_pathwaytools_HS (PaulineGHG/aucomana): gluconeogenesis I
Organism: an organism or community that the file does not name
13 reactions and 21 genes.

1. malate dehydrogenase (oxaloacetate-decarboxylating) (1.1.1.39-RXN)
   (S)-malate + NAD+ → pyruvate + CO2 + NADH  (cytosol)
   Genes: EcHS_A1564

2. phosphoenolpyruvate synthase (PEPSYNTH-RXN)
   H2O + ATP + pyruvate ⇌ 2 H+ + phosphate + phosphoenolpyruvate + AMP  (cytosol)
   Genes: EcHS_A1781

3. phosphopyruvate hydratase (2PGADEHYDRAT-RXN)
   2-phospho-D-glycerate ⇌ H2O + phosphoenolpyruvate  (cytosol)
   Genes: EcHS_A2923

4. 2,3-bisphosphoglycerate-dependent phosphoglycerate mutase (3PGAREARR-RXN)
   2-phospho-D-glycerate ⇌ 3-phospho-D-glycerate  (cytosol)
   Genes: (EcHS_A3824) or (EcHS_A0809)

5. phosphoglycerate kinase (PHOSGLYPHOS-RXN)
   3-phospho-D-glycerate + ATP ⇌ 3-phospho-D-glyceroyl phosphate + ADP  (cytosol)
   Genes: EcHS_A3084

6. glyceraldehyde-3-phosphate dehydrogenase (phosphorylating) (GAPOXNPHOSPHN-RXN)
   D-glyceraldehyde 3-phosphate + phosphate + NAD+ ⇌ 3-phospho-D-glyceroyl phosphate + NADH + H+  (cytosol)
   Genes: (EcHS_A1499) or (EcHS_A1864)

7. fructose-bisphosphate aldolase, class II family (F16ALDOLASE-RXN)
   β-D-fructose 1,6-bisphosphate ⇌ glycerone phosphate + D-glyceraldehyde 3-phosphate  (cytosol)
   Genes: (EcHS_A3083) or (EcHS_A2233) or (EcHS_A1857)

8. triosephosphate isomerase (TRIOSEPISOMERIZATION-RXN)
   D-glyceraldehyde 3-phosphate ⇌ glycerone phosphate  (cytosol)
   Genes: EcHS_A4150

9. fructose-1,6-bisphosphatase (F16BDEPHOS-RXN)
   β-D-fructose 1,6-bisphosphate + H2O → phosphate + β-D-fructofuranose 6-phosphate  (cytosol)
   Genes: (EcHS_A3088) or (EcHS_A0820) or (EcHS_A4485) or (EcHS_A4156)

10. glucose-6-phosphate isomerase (PGLUCISOM-RXN)
   D-glucopyranose 6-phosphate ⇌ β-D-fructofuranose 6-phosphate  (cytosol)
   Genes: EcHS_A4264

11. malate dehydrogenase (oxaloacetate-decarboxylating) (MALATE-DEH-RXN)
   (S)-malate + NAD+ ⇌ oxaloacetate + NADH + H+  (cytosol)
   Genes: (EcHS_A3425) or (EcHS_A0856) or (EcHS_A1564)

12. phosphoenolpyruvate carboxykinase (ATP) (PEPCARBOXYKIN-RXN)
   oxaloacetate + ATP → ADP + CO2 + phosphoenolpyruvate  (cytosol)
   Genes: EcHS_A3600

13. malate dehydrogenase (oxaloacetate-decarboxylating) (NADP(+)) (MALIC-NADP-RXN)
   NADP+ + (S)-malate → CO2 + NADPH + pyruvate  (cytosol)
   Genes: EcHS_A2592